Starch and sucrose metabolism in an organism or community that the file does not name
Subsystem of SRR9222348.asm1 (Gibbons-Lab/2021_microbiome_course_data), a genome-scale metabolic model of an organism or community that the file does not name. It holds 4 reactions and 5 genes.
The model file names no subsystems; reactions are grouped by the subsystem or pathway that their identifiers have in BiGG, VMH, KEGG or MetaCyc, so a group may be only a fragment of its pathway.

reaction | equation | compartment | EC | gene rule | PMID
Beta-glucosidase | Cellobiose + H2O ⇌ 2 D-Glucose | cytosol | 3.2.1.21, 3.2.1.74 | k141_1171_106 | -
Beta-glucoside kinase | ATP + Cellobiose + H2O → ADP + D-Glucose 6-phosphate + D-Glucose + H+ | cytosol | - | k141_479_68 | -
Alpha glucosidase | H2O + Maltose → 2 D-Glucose | cytosol | 3.2.1.20 | k141_23_7 or k141_479_86 | -
PGMT_2 | Beta D Glucose 1 phosphate → D-Glucose 6-phosphate | cytosol | - | k141_23_48 | -